312175.13 (emmamglass/PATHGENN): Glycerolipid metabolism
Organism: Leptospira interrogans serovar Bataviae
9 reactions and 17 genes.
The model file names no subsystems; reactions are grouped by the subsystem or pathway that their identifiers have in BiGG, VMH, KEGG or MetaCyc, so a group may be only a fragment of its pathway.
The model names genes by KEGG entries, such as fia:NA23_08610. These are probably homologs, not this organism's own genes.

- Triglyceride + H2O <=> 1,2-Diacyl-sn-glycerol + Fatty acid + H+ in the cytosol. Triacylglycerol acylhydrolase (EC 3.1.1.3), encoded by fia:NA23_08610 or acry:AC20117_02015 or lis:LIL_13096 or scu:SCE1572_50720.
- D-Glyceraldehyde + H2O + NAD => NADH + 2 H+ + Glycerate in the cytosol. D-Glyceraldehyde:Nad+ Oxidoreductase (EC 1.2.1.3), encoded by sld:T261_0279 or lil:LA_0869.
- 2,3-Di-O-acyl-1-O-(6-O-alpha-D-galactosyl-beta-D-galactosyl)-D- glycerol + H2O <=> MGDG + alpha-D-Galactose in the cytosol. Digalactosyl-diacylglycerol galactohydrolase (EC 3.2.1.22), encoded by lis:LIL_12491.
- Diglucosyl-diacylglycerol + Phosphatidylglycerol <=> Glycerophosphoglycoglycerolipid + 1,2-Diacyl-sn-glycerol in the cytosol. Phosphatidylglycerol:Membrane-Derived-Oligosaccharide-D-Glucose Glycerophosphotransferase (EC 2.7.8.20), encoded by gpb:HDN1F_24370 or rxy:Rxyl_0854 or pom:MED152_04280.
- 1,2-Diacyl-sn-glycerol + H2O <=> Carboxylic acid + Glyceride + H+ in the cytosol. Diacylglycerol Acylhydrolase (EC 3.1.1.3, 3.1.1.79), encoded by fia:NA23_08610 or acry:AC20117_02015 or lis:LIL_13096 or scu:SCE1572_50720.
- H2O + Glyceride <=> Carboxylic acid + H+ + Glycerol in the cytosol. Monoacylglycerol Acylhydrolase (EC 3.1.1.23, 3.1.1.79), encoded by lic:LIC_12716 or dfd:Desfe_0908 or lst:LSS_18828.
- ATP + Glycerol <=> ADP + H+ + Glycerol-3-phosphate in the cytosol. ATP:glycerol 3-phosphotransferase (EC 2.7.1.30), encoded by lil:LA_3565 or lil:LA_2119.
- UDP-glucose + 1,2-Diacyl-sn-glycerol <=> Glcbeta1->3acyl2Gro + UDP in the cytosol. UDPglucose:1,2-diacylglycerol 3-D-glucosyltransferase (EC 2.4.1.157, 2.4.1.336), encoded by ocy:OSSY52_22400.
- 1,3-Propanediol + NAD <=> 3-Hydroxypropanal + NADH + H+ in the cytosol. propane-1,3-diol:NAD+ 1-oxidoreductase (EC 1.1.1.202), encoded by bce:BC2176.

Genes: fia:NA23_08610, acry:AC20117_02015, lis:LIL_13096, scu:SCE1572_50720, lil:LA_3565, lil:LA_2119, sld:T261_0279, lil:LA_0869, lic:LIC_12716, dfd:Desfe_0908, lst:LSS_18828, lis:LIL_12491, gpb:HDN1F_24370, rxy:Rxyl_0854, pom:MED152_04280, bce:BC2176, ocy:OSSY52_22400